One subsystem of Path2Models BMID000000142335, a genome-scale metabolic model of Mycobacterium tuberculosis 7199-99: 45 reactions and 30 genes.
The model assigns no subsystems; reactions are grouped by the KEGG pathway of their KEGG reaction, so a group may be only a fragment of its pathway. Arrows are two-way because the pipeline did not curate directions.

1. protoheme IX farnesyltransferase, EC 2.5.1.-
   H2O + heme b + Farnesyl diphosphate <=> diphosphate(3-) + ferroheme o  (intracellular)
   Genes: MT7199_1482

2. R07412
   ferroheme o <=> heme a  (intracellular)
   Genes: MT7199_1487

3. L-glutamate:tRNA(Glu) ligase (AMP-forming), EC 6.1.1.17, 6.1.1.24
   ATP + L-glutamate + tRNA(Glu) <=> diphosphate(3-) + AMP + L-glutamyl-tRNA(Glu)  (intracellular)
   Genes: MT7199_3028

4. L-glutamate-semialdehyde: NADP+ oxidoreductase(L-glutamyl-tRNA(Glu)-forming), EC 1.2.1.70
   H(+) + NADPH + L-glutamyl-tRNA(Glu) <=> (S)-4-amino-5-oxopentanoic acid zwitterion + NADP(+) + tRNA(Glu)  (intracellular)
   Genes: MT7199_0523

5. (S)-4-Amino-5-oxopentanoate 4,5-aminomutase, EC 5.4.3.8
   5-aminolevulinate <=> (S)-4-amino-5-oxopentanoic acid zwitterion  (intracellular)
   Genes: MT7199_0538

6. R05812, EC 1.3.1.54
   H(+) + cobalt-precorrin-6A + NADPH <=> NADP(+) + cobalt-dihydro-precorrin 6  (intracellular)
   Genes: MT7199_2101

7. precorrin-6Y:NADP+ oxidoreductase, EC 1.3.1.54
   H(+) + H(+) + precorrin-6A + NADPH <=> NADP(+) + precorrin-6B  (intracellular)
   Genes: MT7199_2101

8. S-Adenosyl-L-methionine:1-precorrin-6Y C5,15-methyltransferase (C-12-decarboxylating), EC 2.1.1.132
   2 H(+) + CO(2) + precorrin-8X(7-) + 2 S-adenosyl-L-homocysteine <=> 2 S-adenosyl-L-methionine + precorrin-6B  (intracellular)
   Genes: MT7199_2103

9. coproporphyrinogen-III:S-adenosyl-L-methionine oxidoreductase(decarboxylating), EC 1.3.99.22
   2 CO(2) + 2 5'-deoxyadenosine + protoporphyrinogen(2-) + 2 L-methionine zwitterion <=> 2 S-adenosyl-L-methionine + coproporphyrinogen III(4-)  (intracellular)
   Genes: MT7199_2419

10. S-adenosyl-L-methionine:uroporphyrin-III C-methyltransferase, EC 2.1.1.107
   H(+) + 2 S-adenosyl-L-homocysteine + dihydrosirohydrochlorin <=> 2 S-adenosyl-L-methionine + uroporphyrinogen III(8-)  (intracellular)
   Genes: MT7199_0525 or MT7199_2879

11. S-adenosyl-L-methionine:cobalt-factor-II C20-methyltransferase, EC 2.1.1.151
   H(+) + S-adenosyl-L-homocysteine + cobalt-factor III <=> S-adenosyl-L-methionine + cobalt-sirohydrochlorin  (intracellular)
   Genes: MT7199_2097

12. R05809, EC 2.1.1.131
   S-adenosyl-L-homocysteine + cobalt-precorrin 4 <=> S-adenosyl-L-methionine + cobalt-precorrin 3  (intracellular)
   Genes: MT7199_2097

13. cobalt-precorrin-4 methyltransferase, EC 2.1.1.133
   H(+) + S-adenosyl-L-homocysteine + cobalt-precorrin 5 <=> S-adenosyl-L-methionine + cobalt-precorrin 4  (intracellular)
   Genes: MT7199_2102

14. S-adenosyl-L-methionine:precorrin-4 C20-methyltransferase, EC 2.1.1.130
   H(+) + precorrin-3A(7-) + S-adenosyl-L-homocysteine <=> S-adenosyl-L-methionine + dihydrosirohydrochlorin  (intracellular)
   Genes: MT7199_2097

15. S-adenosyl-L-methionine:precorrin-3B C17-methyltransferase, EC 2.1.1.131
   2 H(+) + precorrin-4(8-) + S-adenosyl-L-homocysteine <=> precorrin-3B(7-) + S-adenosyl-L-methionine  (intracellular)
   Genes: MT7199_2097

16. S-adenosyl-L-methionine:precorrin-4 C11 methyltransferase, EC 2.1.1.133
   H(+) + precorrin-5(8-) + S-adenosyl-L-homocysteine <=> precorrin-4(8-) + S-adenosyl-L-methionine  (intracellular)
   Genes: MT7199_2102

17. precorrin-3A,NADH:oxygen oxidoreductase (20-hydroxylating), EC 1.14.13.83
   H(+) + NADH(2-) + precorrin-3A(7-) + dioxygen <=> precorrin-3B(7-) + H2O + NAD(+)  (intracellular)
   Genes: MT7199_2095

18. S-Adenosyl-L-methionine:uroporphyrin-III C-methyltransferase, EC 1.3.1.76, 2.1.1.107
   H(+) + NADH(2-) + sirohydrochlorin <=> NAD(+) + dihydrosirohydrochlorin  (intracellular)
   Genes: MT7199_2879

19. Uroporphyrinogen-III carboxy-lyase, EC 4.1.1.37
   4 H(+) + uroporphyrinogen III(8-) <=> 4 CO(2) + coproporphyrinogen III(4-)  (intracellular)
   Genes: MT7199_2710

20. Uroporphyrinogen I carboxy-lyase, EC 4.1.1.37
   4 H(+) + uroporphyrinogen I <=> 4 CO(2) + coproporphyrinogen I  (intracellular)
   Genes: MT7199_2710

21. Coproporphyrinogen:oxygen oxidoreductase(decarboxylating), EC 1.3.3.3
   2 H(+) + dioxygen + coproporphyrinogen III(4-) <=> 2 CO(2) + 2 H2O + protoporphyrinogen(2-)  (intracellular)
   Genes: MT7199_2419

22. protoporphyrinogen-IX:oxygen oxidoreductase, EC 1.3.3.4
   3 hydrogen peroxide + Protoporphyrin <=> protoporphyrinogen(2-) + 3 dioxygen  (intracellular)
   Genes: MT7199_2709

23. protoporphyrinogen IX:menaquinone oxidoreductase, EC 1.3.5.3
   Protoporphyrin + 3 Menaquinol <=> protoporphyrinogen(2-) + 3 Menaquinone  (intracellular)
   Genes: MT7199_2709

24. Hydroxymethylbilane hydro-lyase(cyclizing), EC 4.2.1.75
   H2O + uroporphyrinogen III(8-) <=> preuroporphyrinogen(8-)  (intracellular)
   Genes: MT7199_0265 or MT7199_0525

25. porphobilinogen:(4-[2-carboxyethyl]-3-[carboxymethyl]pyrrol-2-yl)methyltransferase (hydrolysing), EC 2.5.1.61, 4.2.1.24, 4.3.1.8
   H2O + 4 porphobilinogen(1-) <=> 4 NH4(+) + preuroporphyrinogen(8-)  (intracellular)
   Genes: MT7199_0524

26. R05222, EC 2.7.7.62
   H(+) + GTP + adenosylcobinamide phosphate(1-) <=> diphosphate(3-) + adenosylcobinamide-GDP  (intracellular)
   Genes: MT7199_0259

27. R05223, EC 2.7.8.26
   H(+) + GMP(3-) + adenosylcobalamin <=> adenosylcobinamide-GDP + alpha-ribazole  (intracellular)
   Genes: MT7199_2238

28. protoheme ferro-lyase (protoporphyrin-forming), EC 4.99.1.1
   2 H(+) + heme b <=> Fe(2+) + Protoporphyrin  (intracellular)
   Genes: MT7199_1517

29. S-Adenosyl-L-methionine:uroporphyrin-III C-methyltransferase, EC 4.99.1.4
   H(+) + 2 H(+) + siroheme <=> Fe(2+) + sirohydrochlorin  (intracellular)
   Genes: MT7199_2879

30. Magnesium-protoporphyrin IX chelatase, EC 6.6.1.1
   H2O + ATP + Mg(2+) + Protoporphyrin <=> 3 H(+) + ADP + phosphate + Mg-protoporphyrin  (intracellular)
   Genes: MT7199_0977 or MT7199_2882

31. 5-aminolevulinate hydro-lyase (adding 5-aminolevulinate and cyclizing; porphobilinogen-forming), EC 4.2.1.24
   H(+) + 2 H2O + porphobilinogen(1-) <=> 2 5-aminolevulinate  (intracellular)
   Genes: MT7199_0526

32. Precorrin 8X 11,12-methylmutase, EC 5.4.1.2
   H(+) + precorrin-8X(7-) <=> hydrogenobyrinate  (intracellular)
   Genes: MT7199_2096

33. R05224, EC 6.3.5.9
   2 H2O + 2 ATP + 2 L-glutamine zwitterion + hydrogenobyrinate <=> 2 H(+) + 2 ADP + 2 L-glutamate + 2 phosphate + hydrogenobyrinate a,c-diamide  (intracellular)
   Genes: MT7199_2880

34. cobyrinate:L-glutamine amido-ligase (ADP-forming), EC 6.3.5.11
   2 H(+) + 2 ADP + 2 L-glutamate + 2 phosphate + cob(II)yrinic acid a,c diamide(4-) <=> cob(II)yrinate(6-) + 2 H2O + 2 ATP + 2 L-glutamine zwitterion  (intracellular)
   Genes: MT7199_2880

35. R05814, EC 5.4.1.2
   cob(II)yrinate(6-) <=> cobalt-precorrin-8X  (intracellular)
   Genes: MT7199_2096

36. R05225, EC 6.3.5.10
   4 H(+) + 4 ADP + adenosylcobyrate + 4 L-glutamate + 4 phosphate <=> adenosylcob(III)yrinate a,c-diamide + 4 H2O + 4 ATP + 4 L-glutamine zwitterion  (intracellular)
   Genes: MT7199_0260

37. ATP:cob(I)yrinic acid-a,c-diamide Cobeta-adenosyltransferase, EC 2.5.1.17
   H(+) + ATP + Cob(I)yrinate a,c diamide <=> adenosylcob(III)yrinate a,c-diamide + triphosphate(4-)  (intracellular)
   Genes: MT7199_2881

38. ATP:cobinamide Cobeta-adenosyltransferase, EC 2.5.1.17
   H(+) + cob(I)inamide + ATP <=> triphosphate(4-) + adenosylcobinamide  (intracellular)
   Genes: MT7199_2881

39. R05221, EC 2.7.1.156
   H(+) + ADP + adenosylcobinamide phosphate(1-) <=> ATP + adenosylcobinamide  (intracellular)
   Genes: MT7199_0259

40. R06558, EC 2.7.1.156
   H(+) + GTP + adenosylcobinamide <=> H(+) + GDP(2-) + adenosylcobinamide phosphate(1-)  (intracellular)
   Genes: MT7199_0259

41. adenosylcobyric acid:(R)-1-aminopropan-2-yl phosphate ligase, EC 6.3.1.10
   H(+) + ADP + adenosylcobinamide phosphate(1-) + phosphate <=> (R)-1-ammoniopropan-2-yl phosphate(1-) + ATP + adenosylcobyrate  (intracellular)
   Genes: MT7199_2268

42. adenosylcobyric acid:(R)-1-aminopropan-2-ol ligase (ADP-forming), EC 6.3.1.10
   H(+) + adenosylcobinamide + ADP + phosphate <=> (2R)-2-hydroxypropylammonium + ATP + adenosylcobyrate  (intracellular)
   Genes: MT7199_2268

43. adenosylcobinamide amidohydrolase, EC 3.5.1.90
   H2O + adenosylcobinamide <=> (2R)-2-hydroxypropylammonium + adenosylcobyrate  (intracellular)
   Genes: MT7199_2268

44. hydrogenobyrinic-acid-a,c-diamide:cobalt cobalt-ligase (ADP-forming), EC 6.6.1.2
   H2O + ATP + Co(2+) + hydrogenobyrinate a,c-diamide <=> 3 H(+) + ADP + phosphate + cob(II)yrinic acid a,c diamide(4-)  (intracellular)
   Genes: MT7199_2092

45. Nicotinate-nucleotide:dimethylbenzimidazole phospho-D-ribosyltransferase, EC 2.4.2.21
   H(+) + alpha-ribazole 5'-phosphate(2-) + nicotinate <=> 5,6-dimethylbenzimidazole + nicotinate beta-D-ribonucleotide  (intracellular)
   Genes: MT7199_2237

Subsystem: Porphyrin and chlorophyll metabolism